Glycolysis / Gluconeogenesis in Lactobacillus sp. UBA5800
Subsystem of Lactobacillus sp. UBA5800 (Tjmoutinho/Lactobacillus), a genome-scale metabolic model of Lactobacillus sp. UBA5800. It holds 12 reactions and 15 genes.
The model file names no subsystems; reactions are grouped by the subsystem or pathway that their identifiers have in BiGG, VMH, KEGG or MetaCyc, so a group may be only a fragment of its pathway.

- ATP + Oxaloacetate → ADP + CO2 + Phosphoenolpyruvate in the cytosol. ATP:oxaloacetate carboxy-lyase (transphosphorylating;phosphoenolpyruvate-forming) (EC 4.1.1.49), encoded by 1946727_._3_._peg_._1204.
- ATP + Pyruvate ⇌ ADP + Phosphoenolpyruvate + H+ in the cytosol. ATP:pyruvate 2-O-phosphotransferase (EC 2.7.1.40), encoded by 1946727_._3_._peg_._721.
- 2-Phospho-D-glycerate ⇌ H2O + Phosphoenolpyruvate in the cytosol. 2-phospho-D-glycerate hydro-lyase (phosphoenolpyruvate-forming) (EC 4.2.1.11), encoded by 1946727_._3_._peg_._300.
- NAD + Phosphate + Glyceraldehyde3-phosphate ⇌ NADH + H+ + 1,3-Bisphospho-D-glycerate in the cytosol. D-Glyceraldehyde-3-phosphate:NAD+ oxidoreductase(phosphorylating) (EC 1.2.1.12, 1.2.1.59), encoded by 1946727_._3_._peg_._13.
- ATP + 3-Phosphoglycerate ⇌ ADP + 1,3-Bisphospho-D-glycerate in the cytosol. ATP:3-phospho-D-glycerate 1-phosphotransferase (EC 2.7.2.3), encoded by 1946727_._3_._peg_._12.
- NAD + L-Lactate ⇌ NADH + Pyruvate + H+ in the cytosol. (S)-Lactate:NAD+ oxidoreductase (EC 1.1.1.27), encoded by (1946727_._3_._peg_._242 or 1946727_._3_._peg_._37 or 1946727_._3_._peg_._38) or (1946727_._3_._peg_._242 or 1946727_._3_._peg_._37 or 1946727_._3_._peg_._38).
- Glyceraldehyde3-phosphate ⇌ Glycerone-phosphate in the cytosol. D-glyceraldehyde-3-phosphate aldose-ketose-isomerase (EC 5.3.1.1), encoded by 1946727_._3_._peg_._11.
- 2-Phospho-D-glycerate ⇌ 3-Phosphoglycerate in the cytosol. 2-Phospho-D-glycerate 2,3-phosphomutase (EC 5.4.2.1, 5.4.2.11, 5.4.2.12), encoded by 1946727_._3_._peg_._1010 or 1946727_._3_._peg_._664.
- NAD + Ethanol ⇌ NADH + H+ + Acetaldehyde in the cytosol. Ethanol:NAD+ oxidoreductase (EC 1.1.1.1, 1.1.1.71), encoded by (1946727_._3_._peg_._860 or 1946727_._3_._peg_._861) or (1946727_._3_._peg_._860 or 1946727_._3_._peg_._861).
- Glucose-1-phosphate ⇌ D-glucose-6-phosphate in the cytosol. alpha-D-Glucose 1-phosphate 1,6-phosphomutase (EC 5.4.2.2, 5.4.2.5), encoded by 1946727_._3_._peg_._902.
- D-glucose-6-phosphate ⇌ beta-D-Glucose 6-phosphate in the cytosol. alpha-D-Glucose 6-phosphate ketol-isomerase (EC 5.1.3.15, 5.3.1.9), encoded by 1946727_._3_._peg_._820.
- beta-D-Glucose 6-phosphate ⇌ D-fructose-6-phosphate in the cytosol. beta-D-Glucose 6-phosphate ketol-isomerase (EC 5.3.1.9), encoded by 1946727_._3_._peg_._820.